A KEGG organism pathway
Organism: Oricola thermophila (Prokaryotes > Bacteria > Alphaproteobacteria > Oricola) (part 6 of 8)
Genes are placed on KEGG's reference pathway by orthology. The organism may not use every step.

Further reactions
  L-Glutamate <=> (S)-1-Pyrroline-5-carboxylate. (S)-1-Pyrroline-5-carboxylate + NAD+ + 2 H2O <=> L-Glutamate + NADH + H+ (R00707, EC 1.2.1.88). Catalysed by RHH-type transcriptional regulator, proline utilization regulon repressor / proline dehydrogenase / delta 1-pyrroline-5-carboxylate dehydrogenase: putA.
  2-Oxoglutarate <=> L-Glutamate. L-Glutamate + NAD+ + H2O <=> 2-Oxoglutarate + Ammonia + NADH + H+ (R00243, EC 1.4.1.2). Catalysed by glutamate dehydrogenase: HTY61_17415.
  Glyoxylate <=> Glycolate. Glycolate + NADP+ <=> Glyoxylate + NADPH + H+ (R00465, EC 1.1.1.79). Catalysed by glyoxylate/hydroxypyruvate reductase: HTY61_13840.
  (4R)-4-Hydroxy-2-oxoglutarate <=> L-erythro-4-Hydroxyglutamate. L-erythro-4-Hydroxyglutamate + 2-Oxoglutarate <=> (4R)-4-Hydroxy-2-oxoglutarate + L-Glutamate (R05052, EC 2.6.1.1). Catalysed by aspartate aminotransferase: HTY61_01110.
  L-erythro-4-Hydroxyglutamate <=> L-1-Pyrroline-3-hydroxy-5-carboxylate. L-1-Pyrroline-3-hydroxy-5-carboxylate + NAD+ + 2 H2O <=> L-erythro-4-Hydroxyglutamate + NADH + H+ (R04444, EC 1.2.1.88). Catalysed by RHH-type transcriptional regulator, proline utilization regulon repressor / proline dehydrogenase / delta 1-pyrroline-5-carboxylate dehydrogenase: putA.
  L-erythro-4-Hydroxyglutamate <=> L-1-Pyrroline-3-hydroxy-5-carboxylate. L-1-Pyrroline-3-hydroxy-5-carboxylate + NADP+ + 2 H2O <=> L-erythro-4-Hydroxyglutamate + NADPH + H+ (R04445, EC 1.2.1.88). Catalysed by RHH-type transcriptional regulator, proline utilization regulon repressor / proline dehydrogenase / delta 1-pyrroline-5-carboxylate dehydrogenase: putA.
  L-erythro-4-Hydroxyglutamate <=> L-4-Hydroxyglutamate semialdehyde. L-erythro-4-Hydroxyglutamate + NADH + H+ <=> L-4-Hydroxyglutamate semialdehyde + NAD+ + H2O (R05051, EC 1.2.1.88). Catalysed by RHH-type transcriptional regulator, proline utilization regulon repressor / proline dehydrogenase / delta 1-pyrroline-5-carboxylate dehydrogenase: putA.
  (4R)-4-Hydroxy-2-oxoglutarate <=> L-erythro-4-Hydroxyglutamate. D-Aspartate + (4R)-4-Hydroxy-2-oxoglutarate <=> Oxaloacetate + L-erythro-4-Hydroxyglutamate (R05053, EC 2.6.1.21). Catalysed by D-alanine transaminase: HTY61_06735.
  Glyoxylate <=> Glycolate. Glycolate + Acceptor <=> Glyoxylate + Reduced acceptor (R00476, EC 1.1.99.14). Catalysed by glycolate dehydrogenase FAD-linked subunit: HTY61_12650; glycolate dehydrogenase FAD-binding subunit: glcE; glycolate dehydrogenase iron-sulfur subunit: glcF.
  Pyridoxine <=> Pyridoxine phosphate. ATP + Pyridoxine <=> ADP + Pyridoxine phosphate (R01909, EC 2.7.1.35). Catalysed by pyridoxine kinase: pdxY (HTY61_17425).
  Glycine <=> L-Threonine. L-Threonine <=> Glycine + Acetaldehyde (R00751, EC 4.1.2.48). Catalysed by threonine aldolase: HTY61_18875.
  Acetate <=> Acetyl adenylate. ATP + Acetate <=> Diphosphate + Acetyl adenylate (R00316, EC 6.2.1.1). Catalysed by acetyl-CoA synthetase: acs, HTY61_18075.
  Acetyl adenylate <=> Acetyl-CoA. Acetyl adenylate + CoA <=> AMP + Acetyl-CoA (R00236, EC 6.2.1.1). Catalysed by acetyl-CoA synthetase: acs, HTY61_18075.
  Acetaldehyde <=> Acetate. Acetaldehyde + NAD+ + H2O <=> Acetate + NADH + H+ (R00710, EC 1.2.1.3). Catalysed by aldehyde dehydrogenase (NAD+): HTY61_05285, HTY61_07475, HTY61_08405, HTY61_12915, HTY61_14255.
  Acetaldehyde <=> Acetate. Acetaldehyde + NADP+ + H2O <=> Acetate + NADPH + H+ (R00711, EC 1.2.1.-). Catalysed by aldehyde dehydrogenase: HTY61_16330.
  Acetaldehyde <=> Phosphonoacetaldehyde. Phosphonoacetaldehyde + H2O <=> Acetaldehyde + Orthophosphate (R00747, EC 3.11.1.1). Catalysed by phosphonoacetaldehyde hydrolase: HTY61_02565.
  Methylphosphonate <=> alpha-D-Ribose 1-methylphosphonate 5-triphosphate. ATP + Methylphosphonate <=> alpha-D-Ribose 1-methylphosphonate 5-triphosphate + Adenine (R10185, EC 2.7.8.37). Catalysed by alpha-D-ribose 1-methylphosphonate 5-triphosphate synthase subunit PhnL: phnL (HTY61_03125); alpha-D-ribose 1-methylphosphonate 5-triphosphate synthase subunit PhnI: HTY61_03110; alpha-D-ribose 1-methylphosphonate 5-triphosphate synthase subunit PhnH: phnH (HTY61_03105); alpha-D-ribose 1-methylphosphonate 5-triphosphate synthase subunit PhnG: phnG (HTY61_03100).
  alpha-D-Ribose 1-methylphosphonate 5-triphosphate <=> alpha-D-Ribose 1-methylphosphonate 5-phosphate. alpha-D-Ribose 1-methylphosphonate 5-triphosphate + H2O <=> alpha-D-Ribose 1-methylphosphonate 5-phosphate + Diphosphate (R10186, EC 3.6.1.63). Catalysed by alpha-D-ribose 1-methylphosphonate 5-triphosphate diphosphatase: HTY61_03155.
  alpha-D-Ribose 1-methylphosphonate 5-phosphate <=> alpha-D-Ribose 1,2-cyclic phosphate 5-phosphate. alpha-D-Ribose 1-methylphosphonate 5-phosphate + S-Adenosyl-L-methionine + Reduced acceptor <=> alpha-D-Ribose 1,2-cyclic phosphate 5-phosphate + Methane + L-Methionine + 5'-Deoxyadenosine + Acceptor (R10204, EC 4.7.1.1). Catalysed by alpha-D-ribose 1-methylphosphonate 5-phosphate C-P lyase: HTY61_03115.
  alpha-D-Ribose 1,2-cyclic phosphate 5-phosphate <=> D-Ribose 1,5-bisphosphate. alpha-D-Ribose 1,2-cyclic phosphate 5-phosphate + H2O <=> D-Ribose 1,5-bisphosphate (R10205, EC 3.1.4.55). Catalysed by phosphoribosyl 1,2-cyclic phosphate phosphodiesterase: HTY61_06685.
  D-Ribose 1,5-bisphosphate <=> 5-Phospho-alpha-D-ribose 1-diphosphate. D-Ribose 1,5-bisphosphate + ATP <=> 5-Phospho-alpha-D-ribose 1-diphosphate + ADP (R06836, EC 2.7.4.23). Catalysed by ribose 1,5-bisphosphokinase: phnN (HTY61_03160).
  Pyruvate <=> (R)-Lactate. (R)-Lactate + 2 Ferricytochrome c <=> Pyruvate + 2 Ferrocytochrome c + 2 H+ (R00197, EC 1.1.2.4). Catalysed by D-lactate dehydrogenase (cytochrome): HTY61_01600.
  Acetyl phosphate <=> Acetate. Acetyl phosphate + H2O <=> Acetate + Orthophosphate (R00317, EC 3.6.1.7). Catalysed by acylphosphatase: HTY61_03840.
  Pyruvate <=> Acetyl-CoA. Pyruvate + CoA + NAD+ <=> Acetyl-CoA + CO2 + NADH + H+ (R00209, EC 1.2.1.104). Catalysed by pyruvate dehydrogenase E1 component subunit alpha: pdhA (HTY61_06825); pyruvate dehydrogenase E1 component subunit beta: HTY61_06820; dihydrolipoyl dehydrogenase: lpdA, HTY61_16600; pyruvate dehydrogenase E2 component (dihydrolipoyllysine-residue acetyltransferase): HTY61_06815.
  Pyruvate <=> L-Cysteine. L-Cysteine + H2O <=> Hydrogen sulfide + Pyruvate + Ammonia (R00782, EC 4.4.1.13). Catalysed by cysteine-S-conjugate beta-lyase: HTY61_06115.
  L-Cystine <=> Thiocysteine. L-Cystine + H2O <=> Pyruvate + Ammonia + Thiocysteine (R02408, EC 4.4.1.13). Catalysed by cysteine-S-conjugate beta-lyase: HTY61_06115.
  L-Cysteate <=> 3-Sulfopyruvate. L-Cysteate + 2-Oxoglutarate <=> 3-Sulfopyruvate + L-Glutamate (R02433, EC 2.6.1.1). Catalysed by aspartate aminotransferase: HTY61_01110.
  Pyruvate <=> D-Alanine. D-Alanine + 2-Oxoglutarate <=> Pyruvate + D-Glutamate (R01148, EC 2.6.1.21). Catalysed by D-alanine transaminase: HTY61_06735.
  D-Alanine <=> D-Alanyl-D-alanine. ATP + 2 D-Alanine <=> ADP + Orthophosphate + D-Alanyl-D-alanine (R01150, EC 6.3.2.4). Catalysed by D-alanine-D-alanine ligase: HTY61_01360.
  Pyruvate <=> D-Alanine. D-Amino acid + Pyruvate <=> 2-Oxo acid + D-Alanine (R01344, EC 2.6.1.21). Catalysed by D-alanine transaminase: HTY61_06735.
  Pyruvate <=> Mercaptopyruvate. Mercaptopyruvate + Thioredoxin <=> Hydrogen sulfide + Pyruvate + Thioredoxin disulfide (R03105, EC 2.8.1.2). Catalysed by thiosulfate/3-mercaptopyruvate sulfurtransferase: sseA (HTY61_04210).
  L-Cysteine <=> D-Cysteine (R00903, EC 5.1.1.10). Catalysed by amino-acid racemase: HTY61_16785.
  3-Sulfinylpyruvate <=> 3-Sulfino-L-alanine. 3-Sulfino-L-alanine + 2-Oxoglutarate <=> 3-Sulfinylpyruvate + L-Glutamate (R02619, EC 2.6.1.1). Catalysed by aspartate aminotransferase: HTY61_01110.
  L-Cysteine + [Enzyme]-cysteine <=> [Enzyme]-S-sulfanylcysteine. [Enzyme]-cysteine + L-Cysteine <=> [Enzyme]-S-sulfanylcysteine + L-Alanine (R07460, EC 2.8.1.7). Catalysed by cysteine desulfurase: HTY61_04700.
  Mercaptopyruvate <=> L-Cysteine. L-Cysteine + 2-Oxoglutarate <=> Mercaptopyruvate + Glutamate (R00896, EC 2.6.1.1). Catalysed by aspartate aminotransferase: HTY61_01110.
  Phosphoenolpyruvate <=> Pyruvate. Nucleoside triphosphate + Pyruvate <=> NDP + Phosphoenolpyruvate (R02320, EC 2.7.1.40). Catalysed by pyruvate kinase: pyk.
  Oxaloacetate <=> L-Aspartate. L-Aspartate + H2O + Oxygen <=> Oxaloacetate + Ammonia + Hydrogen peroxide (R00357, EC 1.4.3.16). Catalysed by L-aspartate oxidase: HTY61_08385.
  Glyoxylate <=> Glycolate. Glycolate + NAD+ <=> Glyoxylate + NADH + H+ (R00717, EC 1.1.1.26). Catalysed by glyoxylate reductase: HTY61_14200.
  2-Oxoglutarate <=> Succinyl-CoA. 2-Oxoglutarate + CoA + NAD+ <=> Succinyl-CoA + CO2 + NADH + H+ (R08549, EC 1.2.1.105). Catalysed by 2-oxoglutarate dehydrogenase E1 component: HTY61_16590; dihydrolipoyl dehydrogenase: lpdA, HTY61_16600; 2-oxoglutarate dehydrogenase E2 component (dihydrolipoamide succinyltransferase): odhB.
  D-Glutamate <=> D-Glutamine. D-Glutamine + H2O <=> D-Glutamate + Ammonia (R01579, EC 3.5.1.2). Catalysed by phosphoribosylformylglycinamidine synthase subunit PurQ / glutaminase: purQ.
  L-Glutamine <=> D-Glutamine (R00579, EC 5.1.1.10). Catalysed by amino-acid racemase: HTY61_16785.
  Long-chain acyl-[acyl-carrier protein] <=> 5'-Methylthioadenosine. Acyl-[acyl-carrier protein] + S-Adenosyl-L-methionine <=> Acyl-carrier protein + 5'-Methylthioadenosine + N-Acyl-L-homoserine lactone (R08940, EC 2.3.1.184). Catalysed by acyl homoserine lactone synthase: HTY61_12845.
  Succinate semialdehyde <=> 2,4-Dihydroxyhept-2-enedioate. Succinate semialdehyde + Pyruvate <=> 2,4-Dihydroxyhept-2-enedioate (R01647, EC 4.1.2.52). Catalysed by 4-hydroxy-2-oxoheptanedioate aldolase: hpaI (HTY61_18495).
  2-Methylpropanoyl-CoA <=> 2-Methylprop-2-enoyl-CoA. 2-Methylpropanoyl-CoA + Acceptor <=> 2-Methylprop-2-enoyl-CoA + Reduced acceptor (R02661, EC 1.3.8.1). Catalysed by butyryl-CoA dehydrogenase: HTY61_17845.
  2-Methylprop-2-enoyl-CoA <=> (S)-3-Hydroxyisobutyryl-CoA. 2-Methylprop-2-enoyl-CoA + H2O <=> (S)-3-Hydroxyisobutyryl-CoA (R04224, EC 4.2.1.17). Catalysed by enoyl-CoA hydratase: HTY61_00170, HTY61_14170; 3-hydroxyacyl-CoA dehydrogenase / enoyl-CoA hydratase / 3-hydroxybutyryl-CoA epimerase: HTY61_13170.
  (S)-3-Hydroxyisobutyrate <=> (S)-Methylmalonate semialdehyde. (S)-3-Hydroxyisobutyrate + NAD+ <=> (S)-Methylmalonate semialdehyde + NADH + H+ (R05066, EC 1.1.1.31). Catalysed by 3-hydroxyisobutyrate dehydrogenase: mmsB (HTY61_00175).
  (S)-Methylmalonate semialdehyde <=> Propanoyl-CoA. (S)-Methylmalonate semialdehyde + CoA + NAD+ <=> Propanoyl-CoA + CO2 + NADH + H+ (R00935, EC 1.2.1.27). Catalysed by malonate-semialdehyde dehydrogenase (acetylating) / methylmalonate-semialdehyde dehydrogenase: HTY61_00190, HTY61_03215.
  (S)-Methylmalonate semialdehyde <=> Methylmalonate. (S)-Methylmalonate semialdehyde + NAD+ + H2O <=> Methylmalonate + NADH + H+ (R03869, EC 1.2.1.3). Catalysed by aldehyde dehydrogenase (NAD+): HTY61_05285, HTY61_07475, HTY61_08405, HTY61_12915, HTY61_14255.
  (S)-Methylmalonate semialdehyde <=> L-3-Aminoisobutanoate. L-Alanine + (S)-Methylmalonate semialdehyde <=> Pyruvate + L-3-Aminoisobutanoate (R04187, EC 2.6.1.18). Catalysed by beta-alanine--pyruvate transaminase: HTY61_03210.
  D-Phenylalanine <=> Phenylpyruvate. D-Phenylalanine + H2O + Quinone <=> Phenylpyruvate + Ammonia + Hydroquinone (R01374, EC 1.4.5.1). Catalysed by D-amino-acid dehydrogenase: HTY61_11110.
  Phenylpyruvate <=> 2-Hydroxyphenylacetate. Phenylpyruvate + Oxygen <=> 2-Hydroxyphenylacetate + CO2 (R01372, EC 1.13.11.27). Catalysed by 4-hydroxyphenylpyruvate dioxygenase: hppD.
  D-Phenylalanine <=> Phenylpyruvate. D-Phenylalanine + 2-Oxoglutarate <=> Phenylpyruvate + D-Glutamate (R01582, EC 2.6.1.21). Catalysed by D-alanine transaminase: HTY61_06735.
  3-Fumarylpyruvate <=> Fumarate + Pyruvate. 3-Fumarylpyruvate + H2O <=> Fumarate + Pyruvate (R01085, EC 3.7.1.20). Catalysed by fumarylpyruvate hydrolase: HTY61_17315.
  L-Phenylalanine <=> 2-Phenylacetamide. L-Phenylalanine + Oxygen <=> 2-Phenylacetamide + CO2 (R00698, EC 1.11.1.21). Catalysed by catalase-peroxidase: katG (HTY61_11040).
  Mandelonitrile <=> Prunasin. Prunasin + H2O <=> Mandelonitrile + D-Glucose (R02558, EC 3.2.1.21). Catalysed by beta-glucosidase: HTY61_17520.
  Prunasin <=> Amygdalin. Prunasin + D-Glucose <=> Amygdalin + H2O (R02985, EC 3.2.1.21). Catalysed by beta-glucosidase: HTY61_17520.
  Quercetin <=> Isoquercitrin. Isoquercitrin + H2O <=> Quercetin + beta-D-Glucose (R13065, EC 3.2.1.21). Catalysed by beta-glucosidase: HTY61_17520.
  Feruloyl-CoA <=> 4-Hydroxy-3-methoxyphenyl-beta-hydroxypropanoyl-CoA. Feruloyl-CoA + H2O <=> 4-Hydroxy-3-methoxyphenyl-beta-hydroxypropanoyl-CoA (R05772, EC 4.1.2.61). Catalysed by feruloyl-CoA hydratase/lyase: HTY61_17840.
  4-Hydroxy-3-methoxyphenyl-beta-hydroxypropanoyl-CoA <=> 4-Hydroxy-3-methoxy-benzaldehyde. 4-Hydroxy-3-methoxyphenyl-beta-hydroxypropanoyl-CoA <=> 4-Hydroxy-3-methoxy-benzaldehyde + Acetyl-CoA (R05773, EC 4.1.2.61). Catalysed by feruloyl-CoA hydratase/lyase: HTY61_17840.
  4-Hydroxy-3-methoxy-benzaldehyde <=> Vanillate. 4-Hydroxy-3-methoxy-benzaldehyde + NAD+ + H2O <=> Vanillate + NADH + H+ (R05699, EC 1.2.1.67). Catalysed by vanillin dehydrogenase: HTY61_03510, HTY61_11410.
  Ferulate <=> Feruloyl-CoA. Ferulate + CoA + ATP <=> Feruloyl-CoA + Products of ATP breakdown (R05744, EC 6.2.1.34). Catalysed by trans-feruloyl-CoA synthase: HTY61_05130, HTY61_17340.
  4-Coumaryl alcohol <=> p-Hydroxyphenyl lignin (R04007, EC 1.11.1.21). Catalysed by catalase-peroxidase: katG.
  Coniferyl alcohol <=> Guaiacyl lignin (R02596, EC 1.11.1.21). Catalysed by catalase-peroxidase: katG.
  Sinapyl alcohol <=> Syringyl lignin (R03919, EC 1.11.1.21). Catalysed by catalase-peroxidase: katG.
  cis-Aconitate <=> Itaconate. cis-Aconitate <=> Itaconate + CO2 (R02243, EC 4.1.1.6). Catalysed by aconitate decarboxylase: HTY61_08970.
  Itaconate <=> Itaconyl-CoA. ATP + Itaconate + CoA <=> ADP + Orthophosphate + Itaconyl-CoA (R02404, EC 6.2.1.5). Catalysed by succinyl-CoA synthetase alpha subunit: sucD; succinyl-CoA synthetase beta subunit: sucC.
  2-Deoxy-5-keto-D-gluconic acid 6-phosphate <=> 2-Deoxy-5-keto-D-gluconic acid. 2-Deoxy-5-keto-D-gluconic acid + ATP <=> 2-Deoxy-5-keto-D-gluconic acid 6-phosphate + ADP (R05661, EC 2.7.1.92). Catalysed by 5-dehydro-2-deoxygluconokinase: iolC (HTY61_08645), iolC (HTY61_17085).
  D-Fructose 6-phosphate <=> D-Fructose 1,6-bisphosphate. Diphosphate + D-Fructose 6-phosphate <=> Orthophosphate + D-Fructose 1,6-bisphosphate (R00764, EC 2.7.1.90). Catalysed by ATP-dependent phosphofructokinase / diphosphate-dependent phosphofructokinase: HTY61_01145.
  D-Ribulose 5-phosphate <=> D-Ribulose. ATP + D-Ribulose <=> ADP + D-Ribulose 5-phosphate (R01526, EC 2.7.1.47). Catalysed by D-ribulokinase: HTY61_05280.
  GTP <=> GMP. GTP + H2O <=> GMP + Diphosphate (R00426, EC 3.6.1.9). Catalysed by nucleoside triphosphate diphosphatase: mazG.
  GTP <=> Guanosine 3'-diphosphate 5'-triphosphate. ATP + GTP <=> AMP + Guanosine 3'-diphosphate 5'-triphosphate (R00429, EC 2.7.6.5). Catalysed by GTP diphosphokinase / guanosine-3',5'-bis(diphosphate) 3'-diphosphatase: HTY61_08485.
  Guanosine 3'-diphosphate 5'-triphosphate <=> Guanosine 3',5'-bis(diphosphate). Guanosine 3'-diphosphate 5'-triphosphate + H2O <=> Guanosine 3',5'-bis(diphosphate) + Orthophosphate (R03409, EC 3.6.1.11, 3.6.1.40). Catalysed by exopolyphosphatase / guanosine-5'-triphosphate,3'-diphosphate pyrophosphatase: ppx (HTY61_07955), HTY61_11085.
  Guanosine 3',5'-bis(diphosphate) <=> GDP. Guanosine 3',5'-bis(diphosphate) + H2O <=> GDP + Diphosphate (R00336, EC 3.1.7.2). Catalysed by GTP diphosphokinase / guanosine-3',5'-bis(diphosphate) 3'-diphosphatase: HTY61_08485.
  GDP <=> GTP. GTP + Pyruvate <=> GDP + Phosphoenolpyruvate (R00430, EC 2.7.1.40). Catalysed by pyruvate kinase: pyk.
  GTP <=> 3',5'-Cyclic GMP. GTP <=> 3',5'-Cyclic GMP + Diphosphate (R00434, EC 4.6.1.1). Catalysed by adenylate cyclase: HTY61_01125.
  Guanine <=> GMP. GMP + Diphosphate <=> Guanine + 5-Phospho-alpha-D-ribose 1-diphosphate (R01229, EC 2.4.2.22, 2.4.2.8). Catalysed by hypoxanthine phosphoribosyltransferase: hpt (HTY61_17565); xanthine phosphoribosyltransferase: gpt (HTY61_04045).
  Xanthine <=> Xanthosine 5'-phosphate. Xanthosine 5'-phosphate + Diphosphate <=> Xanthine + 5-Phospho-alpha-D-ribose 1-diphosphate (R02142, EC 2.4.2.22, 2.4.2.8). Catalysed by hypoxanthine phosphoribosyltransferase: hpt; xanthine phosphoribosyltransferase: gpt.
  Xanthosine 5'-phosphate <=> Xanthosine. Xanthosine 5'-phosphate + H2O <=> Xanthosine + Orthophosphate (R02719, EC 3.1.3.5). Catalysed by 5'/3'-nucleotidase: surE; 5'-nucleotidase / UDP-sugar diphosphatase: HTY61_18995.
  Xanthosine <=> Xanthine. Xanthosine + Orthophosphate <=> Xanthine + alpha-D-Ribose 1-phosphate (R02297, EC 2.4.2.1). Catalysed by purine-nucleoside phosphorylase: HTY61_15425.
  dGTP <=> dGMP. dGTP + H2O <=> dGMP + Diphosphate (R01855, EC 3.6.1.-). Catalysed by XTP/dITP diphosphohydrolase: rdgB (HTY61_15535).
  dGTP <=> Deoxyguanosine. dGTP + H2O <=> Deoxyguanosine + Triphosphate (R01856, EC 3.1.5.1). Catalysed by dGTPase: HTY61_04325.
  Deoxyguanosine <=> dGMP. dGMP + H2O <=> Deoxyguanosine + Orthophosphate (R01968, EC 3.1.3.5, 3.1.3.89). Catalysed by 5'/3'-nucleotidase: surE; 5'-nucleotidase: HTY61_08350; 5'-nucleotidase / UDP-sugar diphosphatase: HTY61_18995.
  Deoxyguanosine <=> Guanine. Deoxyguanosine + Orthophosphate <=> Guanine + 2-Deoxy-D-ribose 1-phosphate (R01969, EC 2.4.2.1). Catalysed by purine-nucleoside phosphorylase: HTY61_15425.
  Dihydrofolate <=> Folate. Dihydrofolate + NAD+ <=> Folate + NADH + H+ (R02235, EC 1.5.1.3). Catalysed by dihydrofolate reductase: HTY61_01655.
  Folate <=> Tetrahydrofolate. Tetrahydrofolate + 2 NAD+ <=> Folate + 2 NADH + 2 H+ (R00937, EC 1.5.1.3). Catalysed by dihydrofolate reductase: HTY61_01655.
  Tetrahydrofolate <=> 10-Formyltetrahydrofolate. 10-Formyltetrahydrofolate + H2O <=> Formate + Tetrahydrofolate (R00944, EC 3.5.1.10). Catalysed by formyltetrahydrofolate deformylase: purU (HTY61_03535).
  Folinic acid <=> 5,10-Methenyltetrahydrofolate. ATP + Folinic acid + H+ <=> ADP + Orthophosphate + 5,10-Methenyltetrahydrofolate (R02301, EC 6.3.3.2). Catalysed by 5-formyltetrahydrofolate cyclo-ligase: HTY61_01640, HTY61_14040, HTY61_19285.
  Tetrahydrofolate <=> 10-Formyltetrahydrofolate. L-Methionyl-tRNA + 10-Formyltetrahydrofolate <=> Tetrahydrofolate + N-Formylmethionyl-tRNA (R03940, EC 2.1.2.9). Catalysed by methionyl-tRNA formyltransferase: HTY61_13625.
  Tetrahydrofolate <=> 5,10-Methenyltetrahydrofolate. 5'-Phosphoribosylglycinamide + 5,10-Methenyltetrahydrofolate + H2O <=> 5'-Phosphoribosyl-N-formylglycinamide + Tetrahydrofolate (R04326, EC 2.1.2.2). Catalysed by phosphoribosylglycinamide formyltransferase 1: HTY61_07985.
  Folate <=> Tetrahydrofolate. Tetrahydrofolate + 2 NADP+ <=> Folate + 2 NADPH + 2 H+ (R00940, EC 1.5.1.3). Catalysed by dihydrofolate reductase: HTY61_01655.
  Dihydrofolate <=> Folate. Dihydrofolate + NADP+ <=> Folate + NADPH + H+ (R02236, EC 1.5.1.3). Catalysed by dihydrofolate reductase: HTY61_01655.
  L-Methionine <=> Methanethiol. O-Acetyl-L-homoserine + Methanethiol <=> L-Methionine + Acetate (R00651, EC 2.5.1.49). Catalysed by O-acetylhomoserine (thiol)-lyase: HTY61_05225.
  Thiosulfate <=> Sulfite. Thiosulfate + Cyanide ion <=> Sulfite + Thiocyanate (R01931, EC 2.8.1.1). Catalysed by thiosulfate/3-mercaptopyruvate sulfurtransferase: sseA.
  AMP <=> Adenine. AMP + H2O <=> Adenine + D-Ribose 5-phosphate (R00182, EC 3.2.2.4). Catalysed by AMP nucleosidase: HTY61_09085.
  Adenosine <=> Adenine. Adenosine + Orthophosphate <=> Adenine + alpha-D-Ribose 1-phosphate (R01561, EC 2.4.2.1). Catalysed by purine-nucleoside phosphorylase: HTY61_15425; purine-nucleoside/S-methyl-5'-thioadenosine phosphorylase / adenosine deaminase: pgeF.
  AMP <=> Adenine. AMP + Diphosphate <=> Adenine + 5-Phospho-alpha-D-ribose 1-diphosphate (R00190, EC 2.4.2.7). Catalysed by adenine phosphoribosyltransferase: HTY61_00790.
  ATP <=> AMP. ATP + H2O <=> AMP + Diphosphate (R00087, EC 3.6.1.9). Catalysed by nucleoside triphosphate diphosphatase: mazG.
  ATP <=> 3',5'-Cyclic AMP. ATP <=> 3',5'-Cyclic AMP + Diphosphate (R00089, EC 4.6.1.1). Catalysed by adenylate cyclase: HTY61_01125.
  dATP <=> dADP. dATP + Pyruvate <=> dADP + Phosphoenolpyruvate (R01138, EC 2.7.1.40). Catalysed by pyruvate kinase: pyk.
  dADP <=> dAMP. ATP + dAMP <=> ADP + dADP (R01547, EC 2.7.4.3). Catalysed by adenylate kinase: HTY61_06990.
  dAMP <=> Deoxyadenosine. dAMP + H2O <=> Deoxyadenosine + Orthophosphate (R02088, EC 3.1.3.5, 3.1.3.89). Catalysed by 5'/3'-nucleotidase: surE; 5'-nucleotidase: HTY61_08350; 5'-nucleotidase / UDP-sugar diphosphatase: HTY61_18995.
  Deoxyadenosine <=> Deoxyinosine. Deoxyadenosine + H2O <=> Deoxyinosine + Ammonia (R02556, EC 3.5.4.4). Catalysed by adenosine deaminase: HTY61_15445.
  Deoxyadenosine <=> Adenine. Deoxyadenosine + Orthophosphate <=> Adenine + 2-Deoxy-D-ribose 1-phosphate (R02557, EC 2.4.2.1). Catalysed by purine-nucleoside phosphorylase: HTY61_15425.
  Cob(I)yrinate a,c diamide <=> Adenosyl cobyrinate a,c diamide. Cob(I)yrinate a,c diamide + ATP <=> Adenosyl cobyrinate a,c diamide + Triphosphate (R05220, EC 2.5.1.17). Catalysed by cob(I)alamin adenosyltransferase: HTY61_18435; cob(I)alamin adenosyltransferase: cobO.
  1-(5'-Phosphoribosyl)-5-amino-4-imidazolecarboxamide <=> 5-Amino-4-imidazolecarboxyamide. 1-(5'-Phosphoribosyl)-5-amino-4-imidazolecarboxamide + Diphosphate <=> 5-Amino-4-imidazolecarboxyamide + 5-Phospho-alpha-D-ribose 1-diphosphate (R04378, EC 2.4.2.7). Catalysed by adenine phosphoribosyltransferase: HTY61_00790.
  Hypoxanthine <=> Adenine. Adenine + H2O <=> Hypoxanthine + Ammonia (R01244, EC 3.5.4.2). Catalysed by adenine deaminase: ade (HTY61_04110).
  Hypoxanthine <=> Deoxyinosine. Deoxyinosine + Orthophosphate <=> Hypoxanthine + 2-Deoxy-D-ribose 1-phosphate (R02748, EC 2.4.2.1). Catalysed by purine-nucleoside phosphorylase: HTY61_15425.
  IMP <=> Hypoxanthine. IMP + Diphosphate <=> Hypoxanthine + 5-Phospho-alpha-D-ribose 1-diphosphate (R01132, EC 2.4.2.8). Catalysed by hypoxanthine phosphoribosyltransferase: hpt.
  Dimethylallyl diphosphate <=> tRNA containing 6-isopentenyladenosine. Dimethylallyl diphosphate + tRNA adenine <=> Diphosphate + tRNA containing 6-isopentenyladenosine (R01122, EC 2.5.1.75). Catalysed by tRNA dimethylallyltransferase: miaA (HTY61_01710).
  3-Methyl-2-oxobutanoic acid <=> L-Valine. L-Valine + H2O + NAD+ <=> 3-Methyl-2-oxobutanoic acid + Ammonia + NADH + H+ (R01434, EC 1.4.1.9). Catalysed by leucine dehydrogenase: HTY61_16705.
  3-Methyl-2-oxobutanoic acid <=> [Dihydrolipoyllysine-residue (2-methylpropanoyl)transferase] S-(2-methylpropanoyl)dihydrolipoyllysine. 3-Methyl-2-oxobutanoic acid + Enzyme N6-(lipoyl)lysine <=> [Dihydrolipoyllysine-residue (2-methylpropanoyl)transferase] S-(2-methylpropanoyl)dihydrolipoyllysine + CO2 (R01701, EC 1.2.4.4). Catalysed by 2-oxoisovalerate dehydrogenase E1 component: HTY61_03275.
  2-Oxobutanoate <=> 2-(alpha-Hydroxypropyl)thiamine diphosphate. 2-Oxobutanoate + Thiamin diphosphate <=> 2-(alpha-Hydroxypropyl)thiamine diphosphate + CO2 (R10996, EC 1.2.4.4). Catalysed by 2-oxoisovalerate dehydrogenase E1 component: HTY61_03275.
  2-(alpha-Hydroxypropyl)thiamine diphosphate <=> Enzyme N6-(S-propyldihydrolipoyl)lysine. 2-(alpha-Hydroxypropyl)thiamine diphosphate + Enzyme N6-(lipoyl)lysine <=> Enzyme N6-(S-propyldihydrolipoyl)lysine + Thiamin diphosphate (R10997, EC 1.2.4.4). Catalysed by 2-oxoisovalerate dehydrogenase E1 component: HTY61_03275.
  (S)-3-Methyl-2-oxopentanoic acid <=> L-Isoleucine. L-Isoleucine + NAD+ + H2O <=> (S)-3-Methyl-2-oxopentanoic acid + Ammonia + NADH + H+ (R02196, EC 1.4.1.9). Catalysed by leucine dehydrogenase: HTY61_16705.
  (S)-3-Methyl-2-oxopentanoic acid <=> [Dihydrolipoyllysine-residue (2-methylpropanoyl)transferase] S-(2-methylbutanoyl)dihydrolipoyllysine. (S)-3-Methyl-2-oxopentanoic acid + Enzyme N6-(lipoyl)lysine <=> [Dihydrolipoyllysine-residue (2-methylpropanoyl)transferase] S-(2-methylbutanoyl)dihydrolipoyllysine + CO2 (R04225, EC 1.2.4.4). Catalysed by 2-oxoisovalerate dehydrogenase E1 component: HTY61_03275.
  alpha-D-Glucose <=> D-Fructose (R00878, EC 5.3.1.5). Catalysed by xylose isomerase: xylA (HTY61_02685).
  D-Fructose <=> D-Fructose 6-phosphate. ATP + D-Fructose <=> ADP + D-Fructose 6-phosphate (R00760, EC 2.7.1.4). Catalysed by fructokinase: HTY61_15330.
  D-Fructose 1-phosphate <=> Glycerone phosphate. D-Fructose 1-phosphate <=> Glycerone phosphate + D-Glyceraldehyde (R02568, EC 4.1.2.13). Catalysed by fructose-bisphosphate aldolase, class I: HTY61_19240; fructose-bisphosphate aldolase, class II: HTY61_17090.
  D-Mannose <=> D-Mannose 6-phosphate. Protein N(pi)-phospho-L-histidine + D-Mannose <=> Protein histidine + D-Mannose 6-phosphate (R02630, EC 2.7.1.191). Catalysed by mannose PTS system EIIA component: HTY61_15760.
  alpha-D-Glucose <=> beta-D-Glucose (R01602, EC 5.1.3.3). Catalysed by aldose 1-epimerase: HTY61_02555.
  beta-D-Glucose <=> beta-D-Glucose 6-phosphate. ATP + beta-D-Glucose <=> ADP + beta-D-Glucose 6-phosphate (R01600, EC 2.7.1.2). Catalysed by glucokinase: glk, HTY61_15600.
  CTP <=> CMP. CTP + H2O <=> CMP + Diphosphate (R00515, EC 3.6.1.9, 3.6.1.-). Catalysed by nucleoside triphosphate diphosphatase: mazG; nucleoside triphosphate pyrophosphatase: HTY61_01275, HTY61_15920.
  CMP <=> Cytidine. CMP + H2O <=> Cytidine + Orthophosphate (R00511, EC 3.1.3.5). Catalysed by 5'/3'-nucleotidase: surE; 5'-nucleotidase / UDP-sugar diphosphatase: HTY61_18995.
  Cytidine <=> Uridine. Cytidine + H2O <=> Uridine + Ammonia (R01878, EC 3.5.4.5). Catalysed by cytidine deaminase: cdd (HTY61_15420).
  Uracil <=> Cytosine. Cytosine + H2O <=> Uracil + Ammonia (R00974, EC 3.5.4.1). Catalysed by cytosine/creatinine deaminase: HTY61_01225.
  Uracil <=> Pseudouridine 5'-phosphate. Uracil + D-Ribose 5-phosphate <=> Pseudouridine 5'-phosphate + H2O (R01055, EC 4.2.1.70). Catalysed by pseudouridylate synthase: HTY61_05875.
  CDP <=> CMP. ATP + CMP <=> ADP + CDP (R00512, EC 2.7.4.25). Catalysed by CMP/dCMP kinase: HTY61_14615.
  dCTP <=> dUTP. dCTP + H2O <=> dUTP + Ammonia (R02325, EC 3.5.4.13). Catalysed by dCTP deaminase: HTY61_13275.
  dUDP <=> dUMP. ATP + dUMP <=> ADP + dUDP (R02098, EC 2.7.4.9). Catalysed by dTMP kinase: HTY61_06665.
  D-Lysine <=> 6-Amino-2-oxohexanoate. D-Lysine + 2-Oxo acid <=> 6-Amino-2-oxohexanoate + D-Amino acid (R02851, EC 2.6.1.21). Catalysed by D-alanine transaminase: HTY61_06735.
  L-Serine <=> D-Serine (R00589, EC 5.1.1.10). Catalysed by amino-acid racemase: HTY61_16785.
  L-Serine <=> Dehydroalanine. L-Serine <=> Dehydroalanine + H2O (R00590, EC 4.3.1.17). Catalysed by L-serine dehydratase: HTY61_06255.
  L-Serine <=> 5,10-Methylenetetrahydromethanopterin. L-Serine + 5,6,7,8-Tetrahydromethanopterin <=> 5,10-Methylenetetrahydromethanopterin + Glycine + H2O (R09099, EC 2.1.2.1). Catalysed by glycine hydroxymethyltransferase: HTY61_07690.
  N-Acetyl-D-glucosamine <=> N-Acetyl-alpha-D-glucosamine 1-phosphate. N-Acetyl-D-glucosamine + ATP <=> N-Acetyl-alpha-D-glucosamine 1-phosphate + ADP (R08968, EC 2.7.1.162, 2.7.1.-). Catalysed by N-acetylmuramate 1-kinase: tsaE.
  Chitobiose <=> N-Acetyl-D-glucosamine. Chitobiose + H2O <=> 2 N-Acetyl-D-glucosamine (R00022, EC 3.2.1.52). Catalysed by beta-N-acetylhexosaminidase: nagZ (HTY61_04340).
  Uroporphyrinogen I <=> Coproporphyrinogen I. Uroporphyrinogen I <=> Coproporphyrinogen I + 4 CO2 (R04972, EC 4.1.1.37). Catalysed by uroporphyrinogen decarboxylase: HTY61_15925.
  Heme <=> Heme O. Heme + H2O + trans,trans-Farnesyl diphosphate <=> Heme O + Diphosphate (R07411, EC 2.5.1.141). Catalysed by heme o synthase: HTY61_10650.
  Heme O <=> Heme A. Heme O + H2O + 2 Acceptor <=> Heme A + 2 Reduced acceptor (R07412, EC 1.17.99.9). Catalysed by heme a synthase: HTY61_07565.
  Hydroxyproline <=> L-1-Pyrroline-3-hydroxy-5-carboxylate. Hydroxyproline + NAD+ <=> L-1-Pyrroline-3-hydroxy-5-carboxylate + NADH + H+ (R03291, EC 1.5.1.2). Catalysed by pyrroline-5-carboxylate reductase: HTY61_12980, HTY61_17010.
  Hydroxyproline <=> L-1-Pyrroline-3-hydroxy-5-carboxylate. Hydroxyproline + NADP+ <=> L-1-Pyrroline-3-hydroxy-5-carboxylate + NADPH + H+ (R03293, EC 1.5.1.2). Catalysed by pyrroline-5-carboxylate reductase: HTY61_12980, HTY61_17010.
  alpha-D-Ribose 1-phosphate <=> D-Ribose 5-phosphate (R01057, EC 5.4.2.2, 5.4.2.7). Catalysed by phosphoglucomutase: HTY61_14560; phosphopentomutase: HTY61_14160; phosphomannomutase / phosphoglucomutase: HTY61_09675.
  UMP <=> UTP. UTP + H2O <=> UMP + Diphosphate (R00662, EC 3.6.1.9, 3.6.1.-). Catalysed by nucleoside triphosphate diphosphatase: mazG; nucleoside triphosphate pyrophosphatase: HTY61_01275, HTY61_15920.
  UMP <=> Uridine. UMP + H2O <=> Uridine + Orthophosphate (R00963, EC 3.1.3.5). Catalysed by 5'/3'-nucleotidase: surE; 5'-nucleotidase / UDP-sugar diphosphatase: HTY61_18995.
  UMP <=> Uracil. UMP + Diphosphate <=> Uracil + 5-Phospho-alpha-D-ribose 1-diphosphate (R00966, EC 2.4.2.9). Catalysed by uracil phosphoribosyltransferase: upp (HTY61_15440).
  Thiamin diphosphate <=> Thiamin triphosphate. Thiamin diphosphate + ADP <=> Thiamin triphosphate + AMP (R11319, EC 2.7.4.3). Catalysed by adenylate kinase: HTY61_06990.
  Inositol 1-phosphate <=> myo-Inositol. Inositol 1-phosphate + H2O <=> myo-Inositol + Orthophosphate (R01185, EC 3.1.3.25). Catalysed by myo-inositol-1(or 4)-monophosphatase: HTY61_01195, HTY61_03605, HTY61_12440, HTY61_19110.

This pathway is Metabolic pathways - Oricola thermophila.
KEGG pathway orm01100
